# Pentose and glucuronate interconversions - Mycobacterium tuberculosis UT205
KEGG pathway mtd00040
Organism: Mycobacterium tuberculosis UT205 (Prokaryotes > Bacteria > Actinomycetota > Mycobacterium)
Projected from a reference pathway through KEGG orthologs, so not all of it need apply to this organism.
Class: Metabolism > Carbohydrate metabolism

Reactions
UDP-glucose <=> UDP-glucuronate. UDP-glucose + H2O + 2 NAD+ <=> UDP-glucuronate + 2 NADH + 2 H+ (R00286, EC 1.1.1.22). Catalysed by UDPglucose 6-dehydrogenase: udgA (UDA_0322).
D-Xylulose <=> D-Xylulose 5-phosphate. ATP + D-Xylulose <=> ADP + D-Xylulose 5-phosphate (R01639, EC 2.7.1.17). Catalysed by xylulokinase: xylB (UDA_0729).
D-Glucose 1-phosphate => UDP-glucose. UTP + D-Glucose 1-phosphate <=> Diphosphate + UDP-glucose (R00289, EC 2.7.7.9). Catalysed by UTP--glucose-1-phosphate uridylyltransferase: galU (UDA_0993).
D-Ribulose 5-phosphate <=> D-Xylulose 5-phosphate (R01529, EC 5.1.3.1). Catalysed by ribulose-phosphate 3-epimerase: rpe (UDA_1408).
D-Ribulose 1-phosphate <=> Glycerone phosphate + Glycolaldehyde (R12696, EC 4.1.2.17). Catalysed by L-fuculose-phosphate aldolase: fucA (UDA_0727c).

Compounds on the reference map, across all species
Pyruvate; 2-Oxoglutarate; UDP-glucose; D-Glucose 1-phosphate; Glycerone phosphate; Glycerol; UDP-glucuronate; D-Xylose; D-Glucuronate; D-Ribulose 5-phosphate; 2-Dehydro-3-deoxy-D-gluconate; D-Arabinose; D-Xylulose 5-phosphate; L-Arabinose; Glycolaldehyde; D-Ribulose; D-Xylulose; L-Xylulose; D-Galacturonate; Xylitol; 2,5-Dioxopentanoate; Pectate; Ribitol; D-Lyxose; D-Xylonate; L-Ribulose; D-Mannonate; L-Arabitol; D-Tagaturonate; 3-Dehydro-L-gulonate; Pectin; CDP-ribitol; L-Gulonate; D-Altronate; D-Fructuronate; D-Ribitol 5-phosphate; L-Ribulose 5-phosphate; L-Lyxose; D-Arabitol; D-Xylonolactone; Digalacturonate; L-Glyceraldehyde; D-Xylono-1,4-lactone; beta-D-Glucuronoside; L-Xylulose 5-phosphate; 2-Dehydro-3-deoxy-D-xylonate; 5-Dehydro-4-deoxy-D-glucuronate; (4S)-4,6-Dihydroxy-2,5-dioxohexanoate; (4R,5S)-4,5,6-Trihydroxy-2,3-dioxohexanoate; D-Glucuronate 1-phosphate; L-Xylonate; L-Lyxonate; 4-(4-Deoxy-alpha-D-gluc-4-enuronosyl)-D-galacturonate; L-Xylulose 1-phosphate; 3-Dehydro-L-gulonate 6-phosphate; L-Galactonate; 2-Dehydro-3-deoxy-L-galactonate; D-Ribulose 1-phosphate; 4-Deoxy-L-threo-hex-4-enopyranuronate

Related pathways
Glycolysis / Gluconeogenesis; Citrate cycle (TCA cycle); Pentose phosphate pathway; Galactose metabolism; Ascorbate and aldarate metabolism; Amino sugar and nucleotide sugar metabolism; Glycerolipid metabolism; Inositol phosphate metabolism; Riboflavin metabolism
